One subsystem of EMBL GEMs Brevibacillus agri 5 2, a genome-scale metabolic model of Brevibacillus agri 5 2: 3 reactions and 1 gene.
The model file names no subsystems; reactions are grouped by the subsystem or pathway that their identifiers have in BiGG, VMH, KEGG or MetaCyc, so a group may be only a fragment of its pathway.

1. Galactose 1 phosphate uridylyltransferase, EC 2.7.7.64
   Alpha-D-Galactose 1-phosphate + H+ + UTP ⇌ Diphosphate + UDPgalactose  (cytosol)
   Genes: BA6348_RS19195

2. Beta-glucuronidase (tryptophanyl)
   H2O + Tryptophanyl-beta-D-glucuronide → D-Glucuronate + H+ + L-Tryptophan  (cytosol)

3. Glucuronosyltransferase (tryptophanyl)
   L-Tryptophan + UDP-D-glucuronate ⇌ UDP + Tryptophanyl-beta-D-glucuronide  (cytosol)

Subsystem: Galactose metabolism